KBase model GCF_000024945.1: Pantothenate and CoA biosynthesis
Organism: Veillonella parvula DSM 2008
11 reactions and 7 genes.
The model file names no subsystems; reactions are grouped by the subsystem or pathway that their identifiers have in BiGG, VMH, KEGG or MetaCyc, so a group may be only a fragment of its pathway.

- CoA + apo-ACP <=> Adenosine 3-5-bisphosphate + ACP in the cytosol. CoA:apo-[acyl-carrier-protein] pantetheinephosphotransferase (EC 2.7.8.-, 2.7.8.7), encoded by VPAR_RS05290.
- ATP + PAN <=> ADP + H+ + 4-phosphopantothenate in the cytosol. ATP:pantothenate 4'-phosphotransferase (EC 2.7.1.33), encoded by VPAR_RS02570.
- CTP + L-Cysteine + 4-phosphopantothenate => PPi + CMP + 2 H+ + (R)-4'-Phosphopantothenoyl-L-cysteine in the cytosol. (R)-4'-Phosphopantothenate:L-cysteine ligase (EC 6.3.2.5), encoded by VPAR_RS04275.
- H+ + (R)-4'-Phosphopantothenoyl-L-cysteine => CO2 + Phosphopantetheine in the cytosol. N-[(R)-4'-Phosphopantothenoyl]-L-cysteine carboxy-lyase (EC 4.1.1.36), encoded by VPAR_RS04275.
- ATP + Phosphopantetheine <=> PPi + Dephospho-CoA in the cytosol. ATP:pantetheine-4'-phosphate adenylyltransferase (EC 2.7.7.3), encoded by VPAR_RS04240.
- ATP + Dephospho-CoA => ADP + CoA + H+ in the cytosol. ATP:dephospho-CoA 3'-phosphotransferase (EC 2.7.1.24), encoded by VPAR_RS03930.
- ATP + L-Cysteine + 4-phosphopantothenate => PPi + AMP + 2 H+ + (R)-4'-Phosphopantothenoyl-L-cysteine in the cytosol. (R)-4'-Phosphopantothenate:L-cysteine ligase (EC 6.3.2.5, 6.3.2.51), encoded by VPAR_RS04275.
- NADP + Pantoate <=> NADPH + H+ + 2-Dehydropantoate in the cytosol. (R)-Pantoate:NADP+ 2-oxidoreductase (EC 1.1.1.169), encoded by VPAR_RS07285.
- NADPH + H+ + ALCTT <=> NADP + 2,3-Dihydroxy-isovalerate in the cytosol. 2,3-Dihydroxy-3-methylbutanoate:NADP+ oxidoreductase (isomerizing) (EC 1.1.1.86), encoded by VPAR_RS07285.
- 2,3-Dihydroxy-isovalerate => H2O + 3-Methyl-2-oxobutanoate in the cytosol. 2,3-Dihydroxy-3-methylbutanoate hydro-lyase (EC 4.2.1.9), encoded by VPAR_RS07310.
- H2O + 3-Methyl-2-oxobutanoate + 5-10-Methylenetetrahydrofolate => Tetrahydrofolate + 2-Dehydropantoate in the cytosol. 5,10-Methylenetetrahydrofolate:3-methyl-2-oxobutanoate hydroxymethyltransferase (EC 2.1.2.11), no gene assigned.